Pathway: Biosynthesis of amino acids - Acinetobacter sp. Z1
KEGG pathway acik01230
Organism: Acinetobacter sp. Z1 (Prokaryotes > Bacteria > other Gammaproteobacteria > Acinetobacter)
Derived from the reference map by orthology, which does not show that the pathway is active here.
Only part of this genome's gene assignments is listed here.
Class: Pathway map

This map presents a modular architecture of the biosynthesis pathways of twenty amino acids, which may be viewed as consisting of the core part and its extensions. The core part is the KEGG module for conversion of three-carbon compounds from glyceraldehyde-3P to pyruvate, together with the pathways around serine and glycine. This KEGG module is the most conserved one in the KEGG MODULE database and is found in almost all the completely sequenced genomes. The extensions are the pathways containing the reaction modules RM001, RM033, RM032, and RM002 for biosynthesis of branched-chain amino acids (left) and basic amino acids (bottom), and the pathways for biosynthesis of histidine and aromatic amino acids (top right). It is interesting to note that the so-called essential amino acids that cannot be synthesized in human and other organisms generally appear in these extensions. Furthermore, the bottom extension of basic amino acids appears to be most divergent containing multiple pathways for lysine biosynthesis and multiple gene sets for arginine biosynthesis.

Valine/isoleucine biosynthesis, pyruvate => valine / 2-oxobutanoate => isoleucine (module M00019, complete in this genome):
Step 1: Pyruvate => (S)-2-Acetolactate. (S)-2-Acetolactate + CO2 <=> 2 Pyruvate (R00226, EC 2.2.1.6). Catalysed by acetolactate synthase I/III small subunit: ilvN (NGC85_14065).
Step 2: (S)-2-Acetolactate <=> 3-Hydroxy-3-methyl-2-oxobutanoic acid (R05071, EC 1.1.1.86). Catalysed by ketol-acid reductoisomerase: ilvC (NGC85_14060).
Step 3: 3-Hydroxy-3-methyl-2-oxobutanoic acid => (R)-2,3-Dihydroxy-3-methylbutanoate. (R)-2,3-Dihydroxy-3-methylbutanoate + NADP+ <=> 3-Hydroxy-3-methyl-2-oxobutanoic acid + NADPH + H+ (R04440, EC 1.1.1.86). Catalysed by ketol-acid reductoisomerase: ilvC.
Alternative to steps 2-3: (S)-2-Acetolactate => (R)-2,3-Dihydroxy-3-methylbutanoate. (R)-2,3-Dihydroxy-3-methylbutanoate + NADP+ <=> (S)-2-Acetolactate + NADPH + H+ (R04439, EC 1.1.1.86). Catalysed by ketol-acid reductoisomerase: ilvC.
Step 4: (R)-2,3-Dihydroxy-3-methylbutanoate => 3-Methyl-2-oxobutanoic acid. (R)-2,3-Dihydroxy-3-methylbutanoate <=> 3-Methyl-2-oxobutanoic acid + H2O (R04441, EC 4.2.1.9). Catalysed by dihydroxy-acid dehydratase: ilvD (NGC85_00150).
Step 5: 3-Methyl-2-oxobutanoic acid <=> L-Valine. L-Valine + 2-Oxoglutarate <=> 3-Methyl-2-oxobutanoic acid + L-Glutamate (R01214, EC 2.6.1.42). Catalysed by branched-chain amino acid aminotransferase: NGC85_02980.
Step 6: New starting compound: 2-Oxobutanoate => (S)-2-Aceto-2-hydroxybutanoate. Pyruvate + 2-Oxobutanoate <=> (S)-2-Aceto-2-hydroxybutanoate + CO2 (R08648, EC 2.2.1.6). Catalysed by acetolactate synthase I/III small subunit: ilvN.
Step 7: (S)-2-Aceto-2-hydroxybutanoate <=> (R)-3-Hydroxy-3-methyl-2-oxopentanoate (R05069, EC 1.1.1.86). Catalysed by ketol-acid reductoisomerase: ilvC.
Step 8: (R)-3-Hydroxy-3-methyl-2-oxopentanoate => (R)-2,3-Dihydroxy-3-methylpentanoate. (R)-2,3-Dihydroxy-3-methylpentanoate + NADP+ <=> (R)-3-Hydroxy-3-methyl-2-oxopentanoate + NADPH + H+ (R05068, EC 1.1.1.86). Catalysed by ketol-acid reductoisomerase: ilvC.
Step 9: (R)-2,3-Dihydroxy-3-methylpentanoate => (S)-3-Methyl-2-oxopentanoic acid. (R)-2,3-Dihydroxy-3-methylpentanoate <=> (S)-3-Methyl-2-oxopentanoic acid + H2O (R05070, EC 4.2.1.9). Catalysed by dihydroxy-acid dehydratase: ilvD.
Step 10: (S)-3-Methyl-2-oxopentanoic acid <=> L-Isoleucine. L-Isoleucine + 2-Oxoglutarate <=> (S)-3-Methyl-2-oxopentanoic acid + L-Glutamate (R02199, EC 2.6.1.42). Catalysed by branched-chain amino acid aminotransferase: NGC85_02980.

Lysine biosynthesis, succinyl-DAP pathway, aspartate => lysine (module M00016, complete in this genome):
Step 1: L-Aspartate => 4-Phospho-L-aspartate. Reaction R00480.
Step 2: 4-Phospho-L-aspartate => L-Aspartate 4-semialdehyde. L-Aspartate 4-semialdehyde + Orthophosphate + NADP+ <=> 4-Phospho-L-aspartate + NADPH + H+ (R02291, EC 1.2.1.11). Catalysed by aspartate-semialdehyde dehydrogenase: asd (NGC85_14570).
Step 3: L-Aspartate 4-semialdehyde => (2S,4S)-4-Hydroxy-2,3,4,5-tetrahydrodipicolinate. Reaction R10147.
Step 4: (2S,4S)-4-Hydroxy-2,3,4,5-tetrahydrodipicolinate => 2,3,4,5-Tetrahydrodipicolinate. 2,3,4,5-Tetrahydrodipicolinate + NAD+ + H2O <=> (2S,4S)-4-Hydroxy-2,3,4,5-tetrahydrodipicolinate + NADH + H+ (R04198, EC 1.17.1.8). Catalysed by 4-hydroxy-tetrahydrodipicolinate reductase: dapB (NGC85_00215). Alternatively: 2,3,4,5-Tetrahydrodipicolinate + NADP+ + H2O <=> (2S,4S)-4-Hydroxy-2,3,4,5-tetrahydrodipicolinate + NADPH + H+ (R04199, EC 1.17.1.8). Catalysed by 4-hydroxy-tetrahydrodipicolinate reductase: dapB.
Step 5: 2,3,4,5-Tetrahydrodipicolinate => N-Succinyl-2-L-amino-6-oxoheptanedioate. Succinyl-CoA + 2,3,4,5-Tetrahydrodipicolinate + H2O <=> CoA + N-Succinyl-2-L-amino-6-oxoheptanedioate (R04365, EC 2.3.1.117). Catalysed by 2,3,4,5-tetrahydropyridine-2,6-dicarboxylate N-succinyltransferase: dapD (NGC85_05560).
Step 6: N-Succinyl-2-L-amino-6-oxoheptanedioate => N-Succinyl-LL-2,6-diaminoheptanedioate. N-Succinyl-LL-2,6-diaminoheptanedioate + 2-Oxoglutarate <=> N-Succinyl-2-L-amino-6-oxoheptanedioate + L-Glutamate (R04475, EC 2.6.1.17). Catalysed by acetylornithine/N-succinyldiaminopimelate aminotransferase: NGC85_07735.
Step 7: N-Succinyl-LL-2,6-diaminoheptanedioate => LL-2,6-Diaminoheptanedioate. N-Succinyl-LL-2,6-diaminoheptanedioate + H2O <=> Succinate + LL-2,6-Diaminoheptanedioate (R02734, EC 3.5.1.18). Catalysed by succinyl-diaminopimelate desuccinylase: dapE (NGC85_03530).
Step 8: LL-2,6-Diaminoheptanedioate <=> meso-2,6-Diaminoheptanedioate (R02735, EC 5.1.1.7). Catalysed by diaminopimelate epimerase: dapF (NGC85_05210).
Step 9: meso-2,6-Diaminoheptanedioate => L-Lysine. meso-2,6-Diaminoheptanedioate <=> L-Lysine + CO2 (R00451, EC 4.1.1.20). Catalysed by diaminopimelate decarboxylase: lysA (NGC85_05205).

Histidine biosynthesis, PRPP => histidine (module M00026, complete in this genome):
Step 1: 5-Phospho-alpha-D-ribose 1-diphosphate => 1-(5-Phospho-D-ribosyl)-ATP. 1-(5-Phospho-D-ribosyl)-ATP + Diphosphate <=> ATP + 5-Phospho-alpha-D-ribose 1-diphosphate (R01071, EC 2.4.2.17). Catalysed by ATP phosphoribosyltransferase: hisG (NGC85_13490).
Step 2: 1-(5-Phospho-D-ribosyl)-ATP => Phosphoribosyl-AMP. 1-(5-Phospho-D-ribosyl)-ATP + H2O <=> Phosphoribosyl-AMP + Diphosphate (R04035, EC 3.6.1.31). Catalysed by phosphoribosyl-AMP cyclohydrolase / phosphoribosyl-ATP pyrophosphohydrolase: hisIE (NGC85_15045).
Step 3: Phosphoribosyl-AMP => 5-(5-Phospho-D-ribosylaminoformimino)-1-(5-phosphoribosyl)-imidazole-4-carboxamide. Phosphoribosyl-AMP + H2O <=> 5-(5-Phospho-D-ribosylaminoformimino)-1-(5-phosphoribosyl)-imidazole-4-carboxamide (R04037, EC 3.5.4.19). Catalysed by phosphoribosyl-AMP cyclohydrolase: hisI (NGC85_11130); phosphoribosyl-AMP cyclohydrolase / phosphoribosyl-ATP pyrophosphohydrolase: hisIE.
Step 4: 5-(5-Phospho-D-ribosylaminoformimino)-1-(5-phosphoribosyl)-imidazole-4-carboxamide => N-(5'-Phospho-D-1'-ribulosylformimino)-5-amino-1-(5''-phospho-D-ribosyl)-4-imidazolecarboxamide. Reaction R04640.
Step 5: N-(5'-Phospho-D-1'-ribulosylformimino)-5-amino-1-(5''-phospho-D-ribosyl)-4-imidazolecarboxamide => D-erythro-1-(Imidazol-4-yl)glycerol 3-phosphate. N-(5'-Phospho-D-1'-ribulosylformimino)-5-amino-1-(5''-phospho-D-ribosyl)-4-imidazolecarboxamide + L-Glutamine <=> D-erythro-1-(Imidazol-4-yl)glycerol 3-phosphate + 1-(5'-Phosphoribosyl)-5-amino-4-imidazolecarboxamide + L-Glutamate (R04558, EC 4.3.2.10). Catalysed by imidazole glycerol-phosphate synthase subunit HisF: hisF (NGC85_01260); imidazole glycerol-phosphate synthase subunit HisH: hisH (NGC85_01325).
Step 6: D-erythro-1-(Imidazol-4-yl)glycerol 3-phosphate => 3-(Imidazol-4-yl)-2-oxopropyl phosphate. Reaction R03457.
Step 7: 3-(Imidazol-4-yl)-2-oxopropyl phosphate => L-Histidinol phosphate. L-Histidinol phosphate + 2-Oxoglutarate <=> 3-(Imidazol-4-yl)-2-oxopropyl phosphate + L-Glutamate (R03243, EC 2.6.1.9). Catalysed by histidinol-phosphate aminotransferase: hisC (NGC85_13480).
Step 8: L-Histidinol phosphate => L-Histidinol. Reaction R03013.
Step 9: L-Histidinol => L-Histidinal. L-Histidinol + NAD+ <=> L-Histidinal + NADH + H+ (R03012, EC 1.1.1.23). Catalysed by histidinol dehydrogenase: hisD (NGC85_13485).
Step 10: L-Histidinal => L-Histidine. L-Histidinal + H2O + NAD+ <=> L-Histidine + NADH + H+ (R01163, EC 1.1.1.23). Catalysed by histidinol dehydrogenase: hisD.

Shikimate pathway, phosphoenolpyruvate + erythrose-4P => chorismate (module M00022, complete in this genome):
Step 1: Phosphoenolpyruvate + D-Erythrose 4-phosphate => 2-Dehydro-3-deoxy-D-arabino-heptonate 7-phosphate. Reaction R01826.
Step 2: 2-Dehydro-3-deoxy-D-arabino-heptonate 7-phosphate => 3-Dehydroquinate. 2-Dehydro-3-deoxy-D-arabino-heptonate 7-phosphate <=> 3-Dehydroquinate + Orthophosphate (R03083, EC 4.2.3.4). Catalysed by 3-dehydroquinate synthase: aroB (NGC85_01615).
Step 3: 3-Dehydroquinate => 3-Dehydroshikimate. 3-Dehydroquinate <=> 3-Dehydroshikimate + H2O (R03084, EC 4.2.1.10). Catalysed by 3-dehydroquinate dehydratase I: aroD (NGC85_06710); 3-dehydroquinate dehydratase II: aroQ (NGC85_07515).
Step 4: 3-Dehydroshikimate => Shikimate. Reaction R02413.
Step 5: Shikimate => Shikimate 3-phosphate. ATP + Shikimate <=> ADP + Shikimate 3-phosphate (R02412, EC 2.7.1.71). Catalysed by shikimate kinase: aroK (NGC85_01610).
Step 6: Shikimate 3-phosphate => 5-O-(1-Carboxyvinyl)-3-phosphoshikimate. Reaction R03460.
Step 7: 5-O-(1-Carboxyvinyl)-3-phosphoshikimate => Chorismate. 5-O-(1-Carboxyvinyl)-3-phosphoshikimate <=> Chorismate + Orthophosphate (R01714, EC 4.2.3.5). Catalysed by chorismate synthase: aroC (NGC85_08435).

Pentose phosphate pathway, non-oxidative phase, fructose-6P => ribose-5P (module M00007, complete in this genome):
Step 1: D-Fructose 6-phosphate + D-Glyceraldehyde 3-phosphate <=> D-Erythrose 4-phosphate + D-Xylulose 5-phosphate (R01067, EC 2.2.1.1). Catalysed by transketolase: tkt (NGC85_07185).
Step 2: D-Erythrose 4-phosphate + D-Fructose 6-phosphate <=> Sedoheptulose 7-phosphate + D-Glyceraldehyde 3-phosphate. Sedoheptulose 7-phosphate + D-Glyceraldehyde 3-phosphate <=> D-Erythrose 4-phosphate + D-Fructose 6-phosphate (R08575, EC 2.2.1.2). Catalysed by transaldolase: tal (NGC85_10470).
Step 3: Sedoheptulose 7-phosphate + D-Glyceraldehyde 3-phosphate <=> D-Ribose 5-phosphate + D-Xylulose 5-phosphate (R01641, EC 2.2.1.1). Catalysed by transketolase: tkt.
Step 4: D-Xylulose 5-phosphate <=> D-Ribulose 5-phosphate. Reaction R01529.
Step 5: D-Ribulose 5-phosphate <=> D-Ribose 5-phosphate. D-Ribose 5-phosphate <=> D-Ribulose 5-phosphate (R01056, EC 5.3.1.6). Catalysed by ribose 5-phosphate isomerase A: rpiA (NGC85_07860).

Tryptophan biosynthesis, chorismate => tryptophan (module M00023, complete in this genome):
Step 1: Chorismate => Anthranilate. Chorismate + Ammonia <=> Anthranilate + Pyruvate + H2O (R00985, EC 4.1.3.27). Catalysed by anthranilate synthase component I: trpE (NGC85_15415). Alternatively: Chorismate + L-Glutamine <=> Anthranilate + Pyruvate + L-Glutamate (R00986, EC 4.1.3.27). Catalysed by anthranilate synthase component I: trpE.
Step 2: Anthranilate => N-(5-Phospho-D-ribosyl)anthranilate. Reaction R01073.
Step 3: N-(5-Phospho-D-ribosyl)anthranilate => 1-(2-Carboxyphenylamino)-1-deoxy-D-ribulose 5-phosphate. Reaction R03509.
Step 4: 1-(2-Carboxyphenylamino)-1-deoxy-D-ribulose 5-phosphate => Indoleglycerol phosphate. Reaction R03508.
Step 5: Indoleglycerol phosphate => L-Tryptophan. L-Serine + Indoleglycerol phosphate <=> L-Tryptophan + D-Glyceraldehyde 3-phosphate + H2O (R02722, EC 4.2.1.20). Catalysed by tryptophan synthase alpha chain: trpA (NGC85_03210).

Phenylalanine biosynthesis, chorismate => phenylpyruvate => phenylalanine (module M00024, complete in this genome):
Step 1: Chorismate <=> Prephenate (R01715, EC 5.4.99.5). Catalysed by chorismate mutase / prephenate dehydratase: pheA (NGC85_09105).
Step 2: Prephenate => Phenylpyruvate. Prephenate <=> Phenylpyruvate + H2O + CO2 (R01373, EC 4.2.1.51). Catalysed by chorismate mutase / prephenate dehydratase: pheA.
Step 3: Phenylpyruvate => L-Phenylalanine. L-Phenylalanine + 2-Oxoglutarate <=> Phenylpyruvate + L-Glutamate (R00694, EC 2.6.1.9). Catalysed by histidinol-phosphate aminotransferase: hisC.

Arginine biosynthesis, ornithine => arginine (module M00844, complete in this genome):
Step 1: Carbamoyl phosphate + L-Ornithine => L-Citrulline. Carbamoyl phosphate + L-Ornithine <=> Orthophosphate + L-Citrulline (R01398, EC 2.1.3.3). Catalysed by ornithine carbamoyltransferase: argF (NGC85_07670).
Step 2: L-Citrulline + L-Aspartate => N-(L-Arginino)succinate. ATP + L-Citrulline + L-Aspartate <=> AMP + Diphosphate + N-(L-Arginino)succinate (R01954, EC 6.3.4.5). Catalysed by argininosuccinate synthase: argG (NGC85_10815).
Step 3: N-(L-Arginino)succinate => L-Arginine + Fumarate. N-(L-Arginino)succinate <=> Fumarate + L-Arginine (R01086, EC 4.3.2.1). Catalysed by argininosuccinate lyase: argH (NGC85_15485).

Citrate cycle, first carbon oxidation, oxaloacetate => 2-oxoglutarate (module M00010, complete in this genome):
Step 1: Oxaloacetate + Acetyl-CoA => Citrate. Citrate + CoA <=> Acetyl-CoA + H2O + Oxaloacetate (R00351, EC 2.3.3.1, 2.3.3.5). Catalysed by citrate synthase: gltA (NGC85_04205); 2-methylcitrate synthase: prpC (NGC85_16380).
Step 2: Citrate => Isocitrate. Reaction R01325 then R01900 or R01324.
Step 3: Isocitrate => 2-Oxoglutarate. Isocitrate + NADP+ <=> Oxalosuccinate + NADPH + H+ (R01899, EC 1.1.1.42). Catalysed by isocitrate dehydrogenase: NGC85_05080. Then: Oxalosuccinate <=> 2-Oxoglutarate + CO2 (R00268, EC 1.1.1.42). Catalysed by isocitrate dehydrogenase: NGC85_05080. Alternatively: Isocitrate + NADP+ <=> 2-Oxoglutarate + CO2 + NADPH + H+ (R00267, EC 1.1.1.42). Catalysed by isocitrate dehydrogenase: NGC85_05080.

Arginine biosynthesis, glutamate => acetylcitrulline => arginine (module M00845, partly present):
Step 1: L-Glutamate => N-Acetyl-L-glutamate. Acetyl-CoA + L-Glutamate <=> CoA + N-Acetyl-L-glutamate (R00259, EC 2.3.1.1). Catalysed by amino-acid N-acetyltransferase: argA (NGC85_16605).
Step 2: N-Acetyl-L-glutamate => N-Acetyl-L-glutamate 5-phosphate. ATP + N-Acetyl-L-glutamate <=> ADP + N-Acetyl-L-glutamate 5-phosphate (R02649, EC 2.7.2.8). Catalysed by acetylglutamate kinase: argB (NGC85_12410).
Step 3: N-Acetyl-L-glutamate 5-phosphate => N-Acetyl-L-glutamate 5-semialdehyde. N-Acetyl-L-glutamate 5-semialdehyde + Orthophosphate + NADP+ <=> N-Acetyl-L-glutamate 5-phosphate + NADPH + H+ (R03443, EC 1.2.1.38). Catalysed by N-acetyl-gamma-glutamyl-phosphate reductase: argC (NGC85_07875).
Step 4: N-Acetyl-L-glutamate 5-semialdehyde => N-Acetylornithine. N-Acetylornithine + 2-Oxoglutarate <=> N-Acetyl-L-glutamate 5-semialdehyde + L-Glutamate (R02283, EC 2.6.1.11). Catalysed by acetylornithine/N-succinyldiaminopimelate aminotransferase: NGC85_07735.
Step 5: N-Acetylornithine + Carbamoyl phosphate => N-Acetyl-L-citrulline. Reaction R07245.
Step 6: N-Acetyl-L-citrulline => L-Citrulline. Reaction R09107.
Step 7: L-Citrulline + L-Aspartate => N-(L-Arginino)succinate. Reaction R01954 (argG), as in step 2 of module M00844.
Step 8: N-(L-Arginino)succinate => L-Arginine + Fumarate. Reaction R01086 (argH), as in step 3 of module M00844.

Glycolysis, core module involving three-carbon compounds (module M00002, partly present):
Step 1: Glycerone phosphate <=> D-Glyceraldehyde 3-phosphate. D-Glyceraldehyde 3-phosphate <=> Glycerone phosphate (R01015, EC 5.3.1.1). Catalysed by triosephosphate isomerase (TIM): tpiA (NGC85_15130).
Step 2: D-Glyceraldehyde 3-phosphate <=> 3-Phospho-D-glyceroyl phosphate. Reaction R01061 or R01063.
Step 3: 3-Phospho-D-glyceroyl phosphate <=> 3-Phospho-D-glycerate. ATP + 3-Phospho-D-glycerate <=> ADP + 3-Phospho-D-glyceroyl phosphate (R01512, EC 2.7.2.3). Catalysed by phosphoglycerate kinase: NGC85_10060.
Step 4: 3-Phospho-D-glycerate <=> 2-Phospho-D-glycerate. 2-Phospho-D-glycerate <=> 3-Phospho-D-glycerate (R01518, EC 5.4.2.12). Catalysed by 2,3-bisphosphoglycerate-independent phosphoglycerate mutase: gpmI (NGC85_15610).
Step 5: 2-Phospho-D-glycerate <=> Phosphoenolpyruvate. 2-Phospho-D-glycerate <=> Phosphoenolpyruvate + H2O (R00658, EC 4.2.1.11). Catalysed by enolase 1/2/3: eno (NGC85_07960).
Step 6: Phosphoenolpyruvate => Pyruvate. Reaction R00200.

Threonine biosynthesis, aspartate => homoserine => threonine (module M00018, partly present):
Step 1: L-Aspartate => 4-Phospho-L-aspartate. Reaction R00480.
Step 2: 4-Phospho-L-aspartate => L-Aspartate 4-semialdehyde. Reaction R02291 (asd), as in step 2 of module M00016.
Step 3: L-Aspartate 4-semialdehyde => L-Homoserine. Reaction R01773 or R01775.
Step 4: L-Homoserine => O-Phospho-L-homoserine. ATP + L-Homoserine <=> ADP + O-Phospho-L-homoserine (R01771, EC 2.7.1.39). Catalysed by phosphoserine / homoserine phosphotransferase: thrH (NGC85_03750).
Step 5: O-Phospho-L-homoserine => L-Threonine. O-Phospho-L-homoserine + H2O <=> L-Threonine + Orthophosphate (R01466, EC 4.2.3.1). Catalysed by threonine synthase: thrC (NGC85_15575).

Isoleucine biosynthesis, pyruvate => 2-oxobutanoate (module M00535, partly present):
Step 1: Pyruvate => (R)-2-Methylmalate. Reaction R07399.
Step 2: (R)-2-Methylmalate => 2-Methylmaleate. (R)-2-Methylmalate <=> 2-Methylmaleate + H2O (R03896, EC 4.2.1.35). Catalysed by 3-isopropylmalate/(R)-2-methylmalate dehydratase large subunit: leuC (NGC85_14630); 3-isopropylmalate/(R)-2-methylmalate dehydratase small subunit: leuD (NGC85_14625).
Step 3: 2-Methylmaleate => D-erythro-3-Methylmalate. 2-Methylmaleate + H2O <=> D-erythro-3-Methylmalate (R03898, EC 4.2.1.35). Catalysed by 3-isopropylmalate/(R)-2-methylmalate dehydratase large subunit: leuC; 3-isopropylmalate/(R)-2-methylmalate dehydratase small subunit: leuD.
Step 4: D-erythro-3-Methylmalate => 2-Oxobutanoate. 2-Oxobutanoate + CO2 + NADH + H+ <=> D-erythro-3-Methylmalate + NAD+ (R00994, EC 1.1.1.85). Catalysed by 3-isopropylmalate dehydrogenase: leuB (NGC85_14615).

Serine biosynthesis, glycerate-3P => serine (module M00020, partly present):
Step 1: 3-Phospho-D-glycerate <=> 3-Phosphonooxypyruvate. Reaction R01513.
Step 2: 3-Phosphonooxypyruvate <=> O-Phospho-L-serine. O-Phospho-L-serine + 2-Oxoglutarate <=> 3-Phosphonooxypyruvate + L-Glutamate (R04173, EC 2.6.1.52). Catalysed by phosphoserine aminotransferase: serC (NGC85_05280).
Step 3: O-Phospho-L-serine => L-Serine. O-Phospho-L-serine + H2O <=> L-Serine + Orthophosphate (R00582, EC 3.1.3.3). Catalysed by phosphoserine phosphatase: serB (NGC85_00390); phosphoserine / homoserine phosphotransferase: thrH.

Proline biosynthesis, glutamate => proline (module M00015, partly present):
Step 1: L-Glutamate => L-Glutamyl 5-phosphate. ATP + L-Glutamate <=> ADP + L-Glutamyl 5-phosphate (R00239, EC 2.7.2.11). Catalysed by glutamate 5-kinase: proB (NGC85_04990).
Step 2: L-Glutamyl 5-phosphate => L-Glutamate 5-semialdehyde. Reaction R03313.
Step 3: L-Glutamate 5-semialdehyde => (S)-1-Pyrroline-5-carboxylate. L-Glutamate 5-semialdehyde <=> (S)-1-Pyrroline-5-carboxylate + H2O (R03314). Non-enzymatic.
Step 4: (S)-1-Pyrroline-5-carboxylate => L-Proline. L-Proline + NADP+ <=> (S)-1-Pyrroline-5-carboxylate + NADPH + H+ (R01251, EC 1.5.1.2). Catalysed by pyrroline-5-carboxylate reductase: proC (NGC85_13615).

Further reactions:
L-Homocysteine => L-Methionine. 5-Methyltetrahydrofolate + L-Homocysteine <=> Tetrahydrofolate + L-Methionine (R00946, EC 2.1.1.13). Catalysed by 5-methyltetrahydrofolate--homocysteine methyltransferase: metH (NGC85_05170).
L-Threonine => 2-Oxobutanoate. L-Threonine <=> 2-Oxobutanoate + Ammonia (R00996, EC 4.3.1.19). Catalysed by threonine dehydratase: ilvA (NGC85_07855).
L-Methionine => S-Adenosyl-L-methionine. Orthophosphate + Diphosphate + S-Adenosyl-L-methionine <=> ATP + L-Methionine + H2O (R00177, EC 2.5.1.6). Catalysed by S-adenosylmethionine synthetase: metK (NGC85_07180).
D-Fructose 1,6-bisphosphate <=> D-Glyceraldehyde 3-phosphate. D-Fructose 1,6-bisphosphate <=> Glycerone phosphate + D-Glyceraldehyde 3-phosphate (R01068, EC 4.1.2.13). Catalysed by fructose-bisphosphate aldolase, class II: fba (NGC85_08980).
3-(4-Hydroxyphenyl)pyruvate => L-Tyrosine. L-Tyrosine + 2-Oxoglutarate <=> 3-(4-Hydroxyphenyl)pyruvate + L-Glutamate (R00734, EC 2.6.1.9). Catalysed by histidinol-phosphate aminotransferase: hisC.
L-Arogenate => L-Phenylalanine. L-Arogenate <=> L-Phenylalanine + H2O + CO2 (R00691, EC 4.2.1.51). Catalysed by chorismate mutase / prephenate dehydratase: pheA.
O-Acetyl-L-serine + Hydrogen sulfide => L-Cysteine. O-Acetyl-L-serine + Hydrogen sulfide <=> L-Cysteine + Acetate (R00897, EC 2.5.1.47). Catalysed by cysteine synthase: cysK (NGC85_15870).
3-Methyl-2-oxobutanoic acid => alpha-Isopropylmalate. alpha-Isopropylmalate + CoA <=> Acetyl-CoA + 3-Methyl-2-oxobutanoic acid + H2O (R01213, EC 2.3.3.13). Catalysed by 2-isopropylmalate synthase: leuA (NGC85_02525).
alpha-Isopropylmalate => (2R,3S)-3-Isopropylmalate. (2R,3S)-3-Isopropylmalate <=> alpha-Isopropylmalate (R10170, EC 4.2.1.33). Catalysed by 3-isopropylmalate/(R)-2-methylmalate dehydratase large subunit: leuC; 3-isopropylmalate/(R)-2-methylmalate dehydratase small subunit: leuD.
(2R,3S)-3-Isopropylmalate => 4-Methyl-2-oxopentanoate. (2R,3S)-3-Isopropylmalate + NAD+ <=> 4-Methyl-2-oxopentanoate + CO2 + NADH + H+ (R10052, EC 1.1.1.85). Catalysed by 3-isopropylmalate dehydrogenase: leuB.
L-Glutamate => L-Glutamine. ATP + L-Glutamate + Ammonia <=> ADP + Orthophosphate + L-Glutamine (R00253, EC 6.3.1.2). Catalysed by glutamine synthetase: glnA (NGC85_11530).
L-Glutamine => L-Glutamate. 2 L-Glutamate + NADP+ <=> L-Glutamine + 2-Oxoglutarate + NADPH + H+ (R00114, EC 1.4.1.13). Catalysed by glutamate synthase (NADPH) large chain: gltB (NGC85_01625).
L-Serine => Pyruvate. L-Serine <=> Pyruvate + Ammonia (R00220, EC 4.3.1.19). Catalysed by threonine dehydratase: ilvA.
2-Oxoglutarate <=> L-Glutamate. L-Alanine + 2-Oxoglutarate <=> Pyruvate + L-Glutamate (R00258, EC 2.6.1.2). Catalysed by alanine-synthesizing transaminase: NGC85_09890.
(S)-1-Pyrroline-5-carboxylate => L-Proline. L-Proline + NAD+ <=> (S)-1-Pyrroline-5-carboxylate + NADH + H+ (R01248, EC 1.5.1.2). Catalysed by pyrroline-5-carboxylate reductase: proC.
O-Phospho-L-serine => L-Cysteine. O-Phospho-L-serine + Hydrogen sulfide <=> L-Cysteine + Orthophosphate (R07274, EC 2.5.1.47). Catalysed by cysteine synthase: cysK.
O-Acetyl-L-serine => S-Sulfo-L-cysteine. O-Acetyl-L-serine + Thiosulfate <=> S-Sulfo-L-cysteine + Acetate (R03132, EC 2.5.1.144). Catalysed by S-sulfo-L-cysteine synthase (O-acetyl-L-serine-dependent): cysM (NGC85_13805).
L-Histidinol => L-Histidine. L-Histidinol + 2 NAD+ + H2O <=> L-Histidine + 2 NADH + 2 H+ (R01158, EC 1.1.1.23). Catalysed by histidinol dehydrogenase: hisD.
L-Leucine <=> 4-Methyl-2-oxopentanoate. L-Leucine + 2-Oxoglutarate <=> 4-Methyl-2-oxopentanoate + L-Glutamate (R01090, EC 2.6.1.42). Catalysed by branched-chain amino acid aminotransferase: NGC85_02980.

Modules complete in this genome:
Valine/isoleucine biosynthesis, pyruvate => valine / 2-oxobutanoate => isoleucine (M00019)
Cysteine biosynthesis, serine => cysteine (M00021)
Shikimate pathway, phosphoenolpyruvate + erythrose-4P => chorismate (M00022)
Tryptophan biosynthesis, chorismate => tryptophan (M00023)
Phenylalanine biosynthesis, chorismate => phenylpyruvate => phenylalanine (M00024)
Histidine biosynthesis, PRPP => histidine (M00026)
Citrate cycle, first carbon oxidation, oxaloacetate => 2-oxoglutarate (M00010)
Pentose phosphate pathway, non-oxidative phase, fructose-6P => ribose-5P (M00007)
Lysine biosynthesis, succinyl-DAP pathway, aspartate => lysine (M00016)
Isoleucine biosynthesis, threonine => 2-oxobutanoate => isoleucine (M00570)
Leucine biosynthesis, 2-oxoisovalerate => 2-oxoisocaproate (M00432)
Arginine biosynthesis, ornithine => arginine (M00844)
